One subsystem of modelPP_HSA (edkerk/pcSecYeastSpecies), a genome-scale metabolic model of Komagataella phaffii GS115: 3 reactions.
The model file names no subsystems; reactions are grouped by the subsystem or pathway that their identifiers have in BiGG, VMH, KEGG or MetaCyc, so a group may be only a fragment of its pathway.

reaction | equation | compartment | EC | gene rule | PMID
2-deoxy-D-arabino-heptulosonate 7-phosphate synthetase, mitochondrial | H2O + Phosphoenolpyruvate + D-Erythrose 4-phosphate -> Phosphate + 2-Dehydro-3-deoxy-D-arabino-heptonate 7-phosphate | mitochondrion | 2.5.1.54 | - | -
diamine transaminase | Acetyl-CoA + Spermine -> H+ + CoA + N1-Acetylspermine | cytoplasm | 2.3.1.57 | - | -
prephenate dehydrogenase | NAD+ + Prephenate -> CO2 + NADH + 3-(4-Hydroxyphenyl)pyruvate | cytoplasm | 1.3.1.12 | - | -

Subsystem: Tyrosine, Tryptophan, and Phenylalanine Metabolism